# Carbon metabolism - Comamonas serinivorans
KEGG pathway cser01200
Organism: Comamonas serinivorans (Prokaryotes > Bacteria > Betaproteobacteria > Comamonas)
The steps and any description are KEGG's general ones. This genome's genes are matched to them by orthology.
Class: Pathway map

Carbon metabolism is the most basic aspect of life. This map presents an overall view of central carbon metabolism, where the number of carbons is shown for each compound denoted by a circle, excluding a cofactor (CoA, CoM, THF, or THMPT) that is replaced by an asterisk. The map contains carbon utilization pathways of glycolysis (map00010), pentose phosphate pathway (map00030), and citrate cycle (map00020), and six known carbon fixation pathways (map00710 and map00720) as well as some pathways of methane metabolism (map00680). The six carbon fixation pathways are: (1) reductive pentose phosphate cycle (Calvin cycle) in plants and cyanobacteria that perform oxygenic photosynthesis, (2) reductive citrate cycle in photosynthetic green sulfur bacteria and some chemolithoautotrophs, (3) 3-hydroxypropionate bi-cycle in photosynthetic green nonsulfur bacteria, two variants of 4-hydroxybutyrate pathways in Crenarchaeota called (4) hydroxypropionate-hydroxybutyrate cycle and (5) dicarboxylate-hydroxybutyrate cycle, and (6) reductive acetyl-CoA pathway in methanogenic bacteria.

Glycolysis, core module involving three-carbon compounds (module M00002, complete in this genome):
Step 1: Glycerone phosphate <=> D-Glyceraldehyde 3-phosphate. D-Glyceraldehyde 3-phosphate <=> Glycerone phosphate (R01015, EC 5.3.1.1). Catalysed by triosephosphate isomerase (TIM): CCO03_04980.
Step 2: D-Glyceraldehyde 3-phosphate <=> 3-Phospho-D-glyceroyl phosphate. D-Glyceraldehyde 3-phosphate + Orthophosphate + NAD+ <=> 3-Phospho-D-glyceroyl phosphate + NADH + H+ (R01061, EC 1.2.1.12). Catalysed by glyceraldehyde 3-phosphate dehydrogenase (phosphorylating): CCO03_00035.
Step 3: 3-Phospho-D-glyceroyl phosphate <=> 3-Phospho-D-glycerate. ATP + 3-Phospho-D-glycerate <=> ADP + 3-Phospho-D-glyceroyl phosphate (R01512, EC 2.7.2.3). Catalysed by phosphoglycerate kinase: CCO03_18395.
Step 4: 3-Phospho-D-glycerate <=> 2-Phospho-D-glycerate. 2-Phospho-D-glycerate <=> 3-Phospho-D-glycerate (R01518, EC 5.4.2.11). Catalysed by 2,3-bisphosphoglycerate-dependent phosphoglycerate mutase: gpmA (CCO03_15370); 2,3-bisphosphoglycerate-dependent phosphoglycerate mutase: CCO03_16135.
Step 5: 2-Phospho-D-glycerate <=> Phosphoenolpyruvate. 2-Phospho-D-glycerate <=> Phosphoenolpyruvate + H2O (R00658, EC 4.2.1.11). Catalysed by enolase 1/2/3: CCO03_11165.
Step 6: Phosphoenolpyruvate => Pyruvate. ATP + Pyruvate <=> ADP + Phosphoenolpyruvate (R00200, EC 2.7.1.40). Catalysed by pyruvate kinase: CCO03_00970.

Pentose phosphate pathway, non-oxidative phase, fructose-6P => ribose-5P (module M00007, complete in this genome):
Step 1: D-Fructose 6-phosphate + D-Glyceraldehyde 3-phosphate <=> D-Erythrose 4-phosphate + D-Xylulose 5-phosphate (R01067, EC 2.2.1.1). Catalysed by transketolase: CCO03_01205.
Step 2: D-Erythrose 4-phosphate + D-Fructose 6-phosphate <=> Sedoheptulose 7-phosphate + D-Glyceraldehyde 3-phosphate. Sedoheptulose 7-phosphate + D-Glyceraldehyde 3-phosphate <=> D-Erythrose 4-phosphate + D-Fructose 6-phosphate (R08575, EC 2.2.1.2). Catalysed by transaldolase: CCO03_17510.
Step 3: Sedoheptulose 7-phosphate + D-Glyceraldehyde 3-phosphate <=> D-Ribose 5-phosphate + D-Xylulose 5-phosphate (R01641, EC 2.2.1.1). Catalysed by transketolase: CCO03_01205.
Step 4: D-Xylulose 5-phosphate <=> D-Ribulose 5-phosphate. D-Ribulose 5-phosphate <=> D-Xylulose 5-phosphate (R01529, EC 5.1.3.1). Catalysed by ribulose-phosphate 3-epimerase: CCO03_02555.
Step 5: D-Ribulose 5-phosphate <=> D-Ribose 5-phosphate. D-Ribose 5-phosphate <=> D-Ribulose 5-phosphate (R01056, EC 5.3.1.6). Catalysed by ribose 5-phosphate isomerase A: CCO03_06155.

Glyoxylate cycle (module M00012, complete in this genome):
Step 1: Acetyl-CoA + Oxaloacetate <=> Citrate. Citrate + CoA <=> Acetyl-CoA + H2O + Oxaloacetate (R00351, EC 2.3.3.1). Catalysed by citrate synthase: CCO03_12970, CCO03_15180.
Step 2: Citrate => cis-Aconitate. Citrate <=> cis-Aconitate + H2O (R01325, EC 4.2.1.3). Catalysed by aconitate hydratase: acnA (CCO03_14095); aconitate hydratase 2 / 2-methylisocitrate dehydratase: CCO03_12920.
Step 3: cis-Aconitate => Isocitrate. Isocitrate <=> cis-Aconitate + H2O (R01900, EC 4.2.1.3). Catalysed by aconitate hydratase: acnA; aconitate hydratase 2 / 2-methylisocitrate dehydratase: CCO03_12920.
Step 4: Isocitrate => Glyoxylate. Isocitrate <=> Succinate + Glyoxylate (R00479, EC 4.1.3.1). Catalysed by isocitrate/methylisocitrate lyase: CCO03_05480.
Step 5: Acetyl-CoA + Glyoxylate <=> (S)-Malate. (S)-Malate + CoA <=> Acetyl-CoA + H2O + Glyoxylate (R00472, EC 2.3.3.9). Catalysed by malate synthase: CCO03_01190.
Step 6: (S)-Malate <=> Oxaloacetate. (S)-Malate + NAD+ <=> Oxaloacetate + NADH + H+ (R00342, EC 1.1.1.37). Catalysed by malate dehydrogenase: CCO03_12935.

Glycine cleavage system (module M00621, complete in this genome):
Step 1: Glycine + Lipoylprotein <=> [Protein]-S8-aminomethyldihydrolipoyllysine + CO2 (R03425, EC 1.4.4.2). Catalysed by glycine cleavage system P protein (glycine dehydrogenase): CCO03_07655.
Step 2: [Protein]-S8-aminomethyldihydrolipoyllysine + Tetrahydrofolate <=> Dihydrolipoylprotein + 5,10-Methylenetetrahydrofolate + Ammonia (R04125, EC 2.1.2.10). Catalysed by glycine cleavage system T protein (aminomethyltransferase): gcvT (CCO03_07675).
Step 3: Dihydrolipoylprotein => Lipoylprotein. Dihydrolipoylprotein + NAD+ <=> Lipoylprotein + NADH + H+ (R03815, EC 1.8.1.4). Catalysed by dihydrolipoyl dehydrogenase: CCO03_06265, CCO03_10890.
Step 4: From the substrate of step 2: Glycine + Tetrahydrofolate => Ammonia + 5,10-Methylenetetrahydrofolate. Glycine + Tetrahydrofolate + NAD+ <=> 5,10-Methylenetetrahydrofolate + Ammonia + CO2 + NADH + H+ (R01221, EC 1.4.1.27). Catalysed by glycine cleavage system P protein (glycine dehydrogenase): CCO03_07655; dihydrolipoyl dehydrogenase: CCO03_06265, CCO03_10890; glycine cleavage system T protein (aminomethyltransferase): gcvT; glycine cleavage system H protein: CCO03_07670.

Serine biosynthesis, glycerate-3P => serine (module M00020, complete in this genome):
Step 1: 3-Phospho-D-glycerate => 3-Phosphonooxypyruvate. 3-Phospho-D-glycerate + NAD+ <=> 3-Phosphonooxypyruvate + NADH + H+ (R01513, EC 1.1.1.95). Catalysed by D-3-phosphoglycerate dehydrogenase / 2-oxoglutarate reductase: CCO03_07465, CCO03_12975.
Step 2: 3-Phosphonooxypyruvate => O-Phospho-L-serine. O-Phospho-L-serine + 2-Oxoglutarate <=> 3-Phosphonooxypyruvate + L-Glutamate (R04173, EC 2.6.1.52). Catalysed by phosphoserine aminotransferase: CCO03_17210.
Step 3: O-Phospho-L-serine => L-Serine. O-Phospho-L-serine + H2O <=> L-Serine + Orthophosphate (R00582, EC 3.1.3.3). Catalysed by phosphoserine phosphatase: CCO03_07855.

Citrate cycle, first carbon oxidation, oxaloacetate => 2-oxoglutarate (module M00010, complete in this genome):
Step 1: Oxaloacetate + Acetyl-CoA <=> Citrate. Reaction R00351 (CCO03_12970, CCO03_15180), as in step 1 of module M00012.
Step 2: Citrate => Isocitrate. Reaction R01325 (acnA, CCO03_12920), as in step 2 of module M00012. Then: Reaction R01900 (acnA, CCO03_12920), as in step 3 of module M00012. Alternatively: Citrate <=> Isocitrate (R01324, EC 4.2.1.3). Catalysed by aconitate hydratase: acnA; aconitate hydratase 2 / 2-methylisocitrate dehydratase: CCO03_12920.
Step 3: Isocitrate => 2-Oxoglutarate. Isocitrate + NADP+ <=> Oxalosuccinate + NADPH + H+ (R01899, EC 1.1.1.42). Catalysed by isocitrate dehydrogenase: CCO03_13890. Then: Oxalosuccinate <=> 2-Oxoglutarate + CO2 (R00268, EC 1.1.1.42). Catalysed by isocitrate dehydrogenase: CCO03_13890. Alternatively: Isocitrate + NADP+ <=> 2-Oxoglutarate + CO2 + NADPH + H+ (R00267, EC 1.1.1.42). Catalysed by isocitrate dehydrogenase: CCO03_13890.

Pentose phosphate pathway, archaea, fructose-6P => ribose-5P (module M00580, complete in this genome):
Step 1: D-Fructose 6-phosphate <=> D-arabino-Hex-3-ulose 6-phosphate. D-arabino-Hex-3-ulose 6-phosphate <=> D-Fructose 6-phosphate (R05339, EC 5.3.1.27). Catalysed by 3-hexulose-6-phosphate synthase / 6-phospho-3-hexuloisomerase: CCO03_04105.
Step 2: D-arabino-Hex-3-ulose 6-phosphate <=> D-Ribulose 5-phosphate. D-Ribulose 5-phosphate + Formaldehyde <=> D-arabino-Hex-3-ulose 6-phosphate (R05338, EC 4.1.2.43). Catalysed by 3-hexulose-6-phosphate synthase / 6-phospho-3-hexuloisomerase: CCO03_04105.
Step 3: D-Ribulose 5-phosphate <=> D-Ribose 5-phosphate. Reaction R01056 (CCO03_06155), as in step 5 of module M00007.

Cysteine biosynthesis, serine => cysteine (module M00021, complete in this genome):
Step 1: L-Serine => O-Acetyl-L-serine. L-Serine + Acetyl-CoA <=> O-Acetyl-L-serine + CoA (R00586, EC 2.3.1.30). Catalysed by serine O-acetyltransferase: CCO03_05520, CCO03_07165.
Step 2: O-Acetyl-L-serine + Hydrogen sulfide => L-Cysteine. O-Acetyl-L-serine + Hydrogen sulfide <=> L-Cysteine + Acetate (R00897, EC 2.5.1.47). Catalysed by cysteine synthase: CCO03_03525.

Reductive pentose phosphate cycle (Calvin cycle) (module M00165, partly present):
Step 1: CO2 + D-Ribulose 1,5-bisphosphate => 3-Phospho-D-glycerate. Reaction R00024. No gene is listed for this step.
Step 2: 3-Phospho-D-glycerate <=> 3-Phospho-D-glyceroyl phosphate. Reaction R01512 (CCO03_18395), as in step 3 of module M00002.
Step 3: 3-Phospho-D-glyceroyl phosphate <=> D-Glyceraldehyde 3-phosphate. Reaction R01061 (CCO03_00035), as in step 2 of module M00002.
Step 4: D-Glyceraldehyde 3-phosphate <=> Glycerone phosphate. Reaction R01015 (CCO03_04980), as in step 1 of module M00002.
Step 5: D-Glyceraldehyde 3-phosphate + Glycerone phosphate <=> D-Fructose 1,6-bisphosphate. D-Fructose 1,6-bisphosphate <=> Glycerone phosphate + D-Glyceraldehyde 3-phosphate (R01068, EC 4.1.2.13). Catalysed by fructose-bisphosphate aldolase, class I: CCO03_00975.
Step 6: D-Fructose 1,6-bisphosphate => D-Fructose 6-phosphate. D-Fructose 1,6-bisphosphate + H2O <=> D-Fructose 6-phosphate + Orthophosphate (R00762, EC 3.1.3.11). Catalysed by fructose-1,6-bisphosphatase I: CCO03_14940.
Step 7: D-Fructose 6-phosphate + D-Glyceraldehyde 3-phosphate <=> D-Erythrose 4-phosphate + D-Xylulose 5-phosphate. Reaction R01067 (CCO03_01205), as in step 1 of module M00007.
Step 8: D-Erythrose 4-phosphate + Glycerone phosphate => Sedoheptulose 1,7-bisphosphate. Sedoheptulose 1,7-bisphosphate <=> Glycerone phosphate + D-Erythrose 4-phosphate (R01829, EC 4.1.2.13). Catalysed by fructose-bisphosphate aldolase, class I: CCO03_00975.
Step 9: From the product of step 7: D-Erythrose 4-phosphate + D-Fructose 6-phosphate <=> Sedoheptulose 7-phosphate + D-Glyceraldehyde 3-phosphate. Reaction R08575 (CCO03_17510), as in step 2 of module M00007.
Step 10: From the product of step 8: Sedoheptulose 1,7-bisphosphate => Sedoheptulose 7-phosphate. Reaction R01845. No gene is listed for this step.
Step 11: Sedoheptulose 7-phosphate + D-Glyceraldehyde 3-phosphate <=> D-Ribose 5-phosphate + D-Xylulose 5-phosphate. Reaction R01641 (CCO03_01205), as in step 3 of module M00007.
Step 12: D-Ribose 5-phosphate <=> D-Ribulose 5-phosphate. Reaction R01056 (CCO03_06155), as in step 5 of module M00007.
Step 13: From the product of step 11: D-Xylulose 5-phosphate <=> D-Ribulose 5-phosphate. Reaction R01529 (CCO03_02555), as in step 4 of module M00007.
Step 14: D-Ribulose 5-phosphate => D-Ribulose 1,5-bisphosphate. Reaction R01523. No gene is listed for this step.

Glycolysis (Embden-Meyerhof pathway), glucose => pyruvate (module M00001, partly present):
Step 1: alpha-D-Glucose => alpha-D-Glucose 6-phosphate. Reaction R01786 or R02189 or R09085. No gene is listed for this step.
Step 2: alpha-D-Glucose 6-phosphate <=> D-Fructose 6-phosphate (R13199, EC 5.3.1.9). Catalysed by glucose-6-phosphate isomerase: CCO03_17505.
Step 3: D-Fructose 6-phosphate => D-Fructose 1,6-bisphosphate. ATP + D-Fructose 6-phosphate <=> ADP + D-Fructose 1,6-bisphosphate (R00756, EC 2.7.1.11). Catalysed by ATP-dependent phosphofructokinase / diphosphate-dependent phosphofructokinase: CCO03_15025.
Step 4: D-Fructose 1,6-bisphosphate <=> Glycerone phosphate + D-Glyceraldehyde 3-phosphate. Reaction R01068 (CCO03_00975), as in step 5 of module M00165.
Step 5: Glycerone phosphate <=> D-Glyceraldehyde 3-phosphate. Reaction R01015 (CCO03_04980), as in step 1 of module M00002.
Step 6: D-Glyceraldehyde 3-phosphate <=> 3-Phospho-D-glyceroyl phosphate. Reaction R01061 (CCO03_00035), as in step 2 of module M00002.
Step 7: 3-Phospho-D-glyceroyl phosphate <=> 3-Phospho-D-glycerate. Reaction R01512 (CCO03_18395), as in step 3 of module M00002.
Step 8: 3-Phospho-D-glycerate <=> 2-Phospho-D-glycerate. Reaction R01518 (gpmA, CCO03_16135), as in step 4 of module M00002.
Step 9: 2-Phospho-D-glycerate <=> Phosphoenolpyruvate. Reaction R00658 (CCO03_11165), as in step 5 of module M00002.
Step 10: Phosphoenolpyruvate => Pyruvate. Reaction R00200 (CCO03_00970), as in step 6 of module M00002.

Citrate cycle (TCA cycle, Krebs cycle) (module M00009, partly present):
Step 1: Acetyl-CoA + Oxaloacetate <=> Citrate. Reaction R00351 (CCO03_12970, CCO03_15180), as in step 1 of module M00012.
Step 2: Citrate => Isocitrate. Reaction R01325 (acnA, CCO03_12920), as in step 2 of module M00012. Then: Reaction R01900 (acnA, CCO03_12920), as in step 3 of module M00012. Alternatively: Reaction R01324 (acnA, CCO03_12920), as in step 2 of module M00010.
Step 3: Isocitrate => 2-Oxoglutarate. Reaction R01899 (CCO03_13890), as in step 3 of module M00010. Then: Reaction R00268 (CCO03_13890), as in step 3 of module M00010. Alternatively: Reaction R00267 (CCO03_13890), as in step 3 of module M00010.
Step 4: 2-Oxoglutarate + Enzyme N6-(lipoyl)lysine => [Dihydrolipoyllysine-residue succinyltransferase] S-succinyldihydrolipoyllysine. Reaction R00621 then R03316 or R01700. No gene is listed for this step.
Step 5: [Dihydrolipoyllysine-residue succinyltransferase] S-succinyldihydrolipoyllysine => Succinyl-CoA + Enzyme N6-(dihydrolipoyl)lysine. Succinyl-CoA + Enzyme N6-(dihydrolipoyl)lysine <=> CoA + [Dihydrolipoyllysine-residue succinyltransferase] S-succinyldihydrolipoyllysine (R02570, EC 2.3.1.61). Catalysed by 2-oxoglutarate dehydrogenase E2 component (dihydrolipoamide succinyltransferase): CCO03_06255.
Step 6: Enzyme N6-(dihydrolipoyl)lysine => Enzyme N6-(lipoyl)lysine. Enzyme N6-(dihydrolipoyl)lysine + NAD+ <=> Enzyme N6-(lipoyl)lysine + NADH + H+ (R07618, EC 1.8.1.4). Catalysed by dihydrolipoyl dehydrogenase: CCO03_06265, CCO03_10890.
Step 7: Succinyl-CoA <=> Succinate. ATP + Succinate + CoA <=> ADP + Orthophosphate + Succinyl-CoA (R00405, EC 6.2.1.5). Catalysed by succinyl-CoA synthetase alpha subunit: CCO03_00295; succinyl-CoA synthetase beta subunit: CCO03_00290. Alternatively: Succinyl-CoA + Acetate <=> Acetyl-CoA + Succinate (R10343, EC 2.8.3.18). Catalysed by succinyl-CoA:acetate CoA-transferase: CCO03_00060.
Step 8: Succinate <=> Fumarate. Quinone + Succinate <=> Hydroquinone + Fumarate (R02164, EC 1.3.5.1). Catalysed by succinate dehydrogenase flavoprotein subunit: CCO03_12955; succinate dehydrogenase iron-sulfur subunit: sdhB (CCO03_12960); succinate dehydrogenase cytochrome b subunit: CCO03_12945; succinate dehydrogenase membrane anchor subunit: CCO03_12950.
Step 9: Fumarate <=> (S)-Malate. (S)-Malate <=> Fumarate + H2O (R01082, EC 4.2.1.2). Catalysed by fumarate hydratase, class I: CCO03_10530; fumarate hydratase, class II: CCO03_11055.
Step 10: (S)-Malate <=> Oxaloacetate. Reaction R00342 (CCO03_12935), as in step 6 of module M00012.

Propanoyl-CoA metabolism, propanoyl-CoA => succinyl-CoA (module M00741, partly present):
Step 1: Propanoyl-CoA => (S)-Methylmalonyl-CoA. ATP + Propanoyl-CoA + HCO3- <=> ADP + Orthophosphate + (S)-Methylmalonyl-CoA (R01859, EC 6.4.1.3). Catalysed by propionyl-CoA carboxylase alpha subunit: CCO03_08225; propionyl-CoA carboxylase beta subunit: CCO03_08210; acetyl-CoA/propionyl-CoA/long-chain acyl-CoA carboxylase, biotin carboxylase, biotin carboxyl carrier protein: CCO03_13325.
Step 2: (S)-Methylmalonyl-CoA => (R)-Methylmalonyl-CoA. Reaction R02765. No gene is listed for this step.
Step 3: (R)-Methylmalonyl-CoA <=> Succinyl-CoA (R00833, EC 5.4.99.2). Catalysed by methylmalonyl-CoA mutase: CCO03_08200.

Further reactions:
- Acetyl-CoA => Malonyl-CoA. ATP + Acetyl-CoA + HCO3- <=> ADP + Orthophosphate + Malonyl-CoA (R00742, EC 6.4.1.2). Catalysed by acetyl-CoA carboxylase, biotin carboxylase subunit: CCO03_15750; acetyl-CoA carboxylase carboxyl transferase subunit alpha: CCO03_07215; acetyl-CoA carboxylase carboxyl transferase subunit beta: CCO03_14325; acetyl-CoA carboxylase biotin carboxyl carrier protein: CCO03_15755; acetyl-CoA/propionyl-CoA/long-chain acyl-CoA carboxylase, biotin carboxylase, biotin carboxyl carrier protein: CCO03_13325.
- 3-Methylfumaryl-CoA => (3S)-Citramalyl-CoA. 3-Methylfumaryl-CoA + H2O <=> (3S)-Citramalyl-CoA (R09282, EC 4.2.1.153). Catalysed by 3-methylfumaryl-CoA hydratase: CCO03_14440.
- Crotonoyl-CoA <=> (S)-3-Hydroxybutanoyl-CoA. (S)-3-Hydroxybutanoyl-CoA <=> Crotonoyl-CoA + H2O (R03026, EC 4.2.1.150). Catalysed by short-chain-enoyl-CoA hydratase: CCO03_09630.
- (S)-3-Hydroxybutanoyl-CoA <=> Acetoacetyl-CoA. (S)-3-Hydroxybutanoyl-CoA + NAD+ <=> Acetoacetyl-CoA + NADH + H+ (R01975, EC 1.1.1.35). Catalysed by 3-hydroxyacyl-CoA dehydrogenase: CCO03_05490, CCO03_18035.
- Acetoacetyl-CoA <=> Acetyl-CoA. 2 Acetyl-CoA <=> CoA + Acetoacetyl-CoA (R00238, EC 2.3.1.16, 2.3.1.9). Catalysed by acetyl-CoA C-acetyltransferase: CCO03_05495, CCO03_06805, CCO03_07760, CCO03_09350, CCO03_09645, CCO03_10365, CCO03_12320, CCO03_16745, CCO03_18710.
- Pyruvate => Phosphoenolpyruvate. ATP + Pyruvate + H2O <=> AMP + Phosphoenolpyruvate + Orthophosphate (R00199, EC 2.7.9.2). Catalysed by pyruvate, water dikinase: CCO03_09410.
- Acetoacetyl-CoA <=> (R)-3-Hydroxybutanoyl-CoA. (R)-3-Hydroxybutanoyl-CoA + NADP+ <=> Acetoacetyl-CoA + NADPH + H+ (R01977, EC 1.1.1.36). Catalysed by acetoacetyl-CoA reductase: CCO03_09650.
- (R)-3-Hydroxybutanoyl-CoA <=> Crotonoyl-CoA. (R)-3-Hydroxybutanoyl-CoA <=> Crotonoyl-CoA + H2O (R03027, EC 4.2.1.55). Catalysed by 3-hydroxybutyryl-CoA dehydratase: CCO03_10480.
- Pyruvate => Oxaloacetate. ATP + Pyruvate + HCO3- <=> ADP + Orthophosphate + Oxaloacetate (R00344, EC 6.4.1.1). Catalysed by pyruvate carboxylase: CCO03_05880.
- Hydrogen peroxide => Oxygen. 2 Hydrogen peroxide <=> Oxygen + 2 H2O (R00009, EC 1.11.1.6). Catalysed by catalase: CCO03_14635.
- Glycine => L-Serine. 5,10-Methylenetetrahydrofolate + Glycine + H2O <=> Tetrahydrofolate + L-Serine (R00945, EC 2.1.2.1). Catalysed by glycine hydroxymethyltransferase: glyA (CCO03_11360).
- D-Glycerate => 2-Phospho-D-glycerate. D-Glycerate + ATP <=> 2-Phospho-D-glycerate + ADP (R08572, EC 2.7.1.165). Catalysed by glycerate 2-kinase: CCO03_07920.
- Acetate => Acetyl-CoA. ATP + Acetate + CoA <=> AMP + Diphosphate + Acetyl-CoA (R00235, EC 6.2.1.1). Catalysed by acetyl-CoA synthetase: CCO03_12400, CCO03_15840.
- 10-Formyltetrahydrofolate => 5,10-Methenyltetrahydrofolate. 5,10-Methenyltetrahydrofolate + H2O <=> 10-Formyltetrahydrofolate + H+ (R01655, EC 3.5.4.9). Catalysed by methylenetetrahydrofolate dehydrogenase (NADP+) / methenyltetrahydrofolate cyclohydrolase: CCO03_04460.
- 5,10-Methenyltetrahydrofolate => 5,10-Methylenetetrahydrofolate. 5,10-Methylenetetrahydrofolate + NADP+ <=> 5,10-Methenyltetrahydrofolate + NADPH (R01220, EC 1.5.1.5). Catalysed by methylenetetrahydrofolate dehydrogenase (NADP+) / methenyltetrahydrofolate cyclohydrolase: CCO03_04460.
- 5,10-Methylenetetrahydrofolate => 5-Methyltetrahydrofolate. 5-Methyltetrahydrofolate + NAD+ <=> 5,10-Methylenetetrahydrofolate + NADH + H+ (R07168, EC 1.5.1.54). Catalysed by methylenetetrahydrofolate reductase (NADH): CCO03_18005.
- Propanoyl-CoA => Propenoyl-CoA. Electron-transferring flavoprotein + Propanoyl-CoA <=> Reduced electron-transferring flavoprotein + Propenoyl-CoA (R04432, EC 1.3.8.1). Catalysed by butyryl-CoA dehydrogenase: CCO03_15145.
- 3-Oxopropanoate => Acetyl-CoA. 3-Oxopropanoate + CoA + NAD+ <=> Acetyl-CoA + CO2 + NADH + H+ (R00705, EC 1.2.1.18, 1.2.1.27). Catalysed by malonate-semialdehyde dehydrogenase (acetylating) / methylmalonate-semialdehyde dehydrogenase: CCO03_00940, CCO03_11960.
- 3-Oxopropanoate => Acetyl-CoA. 3-Oxopropanoate + CoA + NADP+ <=> Acetyl-CoA + CO2 + NADPH + H+ (R00706, EC 1.2.1.18). Catalysed by malonate-semialdehyde dehydrogenase (acetylating) / methylmalonate-semialdehyde dehydrogenase: CCO03_00940, CCO03_11960.
- (S)-Malate <=> Pyruvate + CO2. (S)-Malate + NADP+ <=> Pyruvate + CO2 + NADPH + H+ (R00216, EC 1.1.1.40). Catalysed by malate dehydrogenase (oxaloacetate-decarboxylating)(NADP+): CCO03_01145, CCO03_07325.
- D-Ribose 5-phosphate <=> 5-Phospho-alpha-D-ribose 1-diphosphate. ATP + D-Ribose 5-phosphate <=> AMP + 5-Phospho-alpha-D-ribose 1-diphosphate (R01049, EC 2.7.6.1). Catalysed by ribose-phosphate pyrophosphokinase: CCO03_16545.
- 2-Oxoglutarate <=> L-Glutamate. L-Glutamate + NADP+ + H2O <=> 2-Oxoglutarate + Ammonia + NADPH + H+ (R00248, EC 1.4.1.3). Catalysed by glutamate dehydrogenase (NAD(P)+): CCO03_00610.
- (Z)-But-2-ene-1,2,3-tricarboxylate <=> (2S,3R)-3-Hydroxybutane-1,2,3-tricarboxylate. (2S,3R)-3-Hydroxybutane-1,2,3-tricarboxylate <=> (Z)-But-2-ene-1,2,3-tricarboxylate + H2O (R04425, EC 4.2.1.99). Catalysed by aconitate hydratase 2 / 2-methylisocitrate dehydratase: CCO03_12920; aconitate hydratase A / 2-methylisocitrate dehydratase: acnA.
- Pyruvate => Acetyl-CoA. Pyruvate + CoA + NAD+ <=> Acetyl-CoA + CO2 + NADH + H+ (R00209, EC 1.2.1.104). Catalysed by pyruvate dehydrogenase E1 component: CCO03_08255; dihydrolipoyl dehydrogenase: CCO03_06265, CCO03_10890; pyruvate dehydrogenase E2 component (dihydrolipoyllysine-residue acetyltransferase): CCO03_08260.
- Succinate semialdehyde <=> 4-Hydroxybutanoic acid. 4-Hydroxybutanoic acid + NAD+ <=> Succinate semialdehyde + NADH + H+ (R01644, EC 1.1.1.61). Catalysed by 4-hydroxybutyrate dehydrogenase: CCO03_12395.
- Butanoyl-CoA => Crotonoyl-CoA. Butanoyl-CoA + FAD <=> FADH2 + Crotonoyl-CoA (R01175, EC 1.3.8.1). Catalysed by butyryl-CoA dehydrogenase: CCO03_15145.
- (S)-3-Hydroxybutanoyl-CoA <=> Acetoacetyl-CoA. (S)-3-Hydroxybutanoyl-CoA + NADP+ <=> Acetoacetyl-CoA + NADPH + H+ (R01976, EC 1.1.1.157). Catalysed by 3-hydroxybutyryl-CoA dehydrogenase: CCO03_07980, CCO03_18745.
- 2-Oxoglutarate => Succinyl-CoA. 2-Oxoglutarate + CoA + NAD+ <=> Succinyl-CoA + CO2 + NADH + H+ (R08549, EC 1.2.1.105). Catalysed by dihydrolipoyl dehydrogenase: CCO03_06265, CCO03_10890; 2-oxoglutarate dehydrogenase E2 component (dihydrolipoamide succinyltransferase): CCO03_06255.
- alpha-D-Glucose 6-phosphate <=> beta-D-Fructose 6-phosphate (R02740, EC 5.3.1.9). Catalysed by glucose-6-phosphate isomerase: CCO03_17505.
- L-Serine => Ammonia + Pyruvate. L-Serine <=> Pyruvate + Ammonia (R00220, EC 4.3.1.17, 4.3.1.19). Catalysed by L-serine dehydratase: CCO03_03185; threonine dehydratase: CCO03_03420, CCO03_15990, CCO03_17760.
- Formaldehyde => Formate. S-Formylglutathione + H2O <=> Formate + Glutathione (R00527, EC 3.1.2.12). Catalysed by S-formylglutathione hydrolase: CCO03_04050.
- Formaldehyde => Formate. S-(Hydroxymethyl)glutathione + NAD+ <=> S-Formylglutathione + NADH + H+ (R06983, EC 1.1.1.284). Catalysed by S-(hydroxymethyl)glutathione dehydrogenase / alcohol dehydrogenase: CCO03_01400, CCO03_05850, CCO03_14280.
- Formamide => Formate + Ammonia. Formamide + H2O <=> Formate + Ammonia (R00524, EC 3.5.1.49). Catalysed by formamidase: CCO03_01845.

Modules complete in this genome:
- Serine biosynthesis, glycerate-3P => serine (M00020)
- Cysteine biosynthesis, serine => cysteine (M00021)
- Citrate cycle, first carbon oxidation, oxaloacetate => 2-oxoglutarate (M00010)
- Glyoxylate cycle (M00012)
- Glycolysis, core module involving three-carbon compounds (M00002)
- PRPP biosynthesis, ribose-5P => PRPP (M00005)
- Pentose phosphate pathway, non-oxidative phase, fructose-6P => ribose-5P (M00007)
- Glycine cleavage system (M00621)
- Pentose phosphate pathway, archaea, fructose-6P => ribose-5P (M00580)
- Pyruvate oxidation, pyruvate => acetyl-CoA (M00307)
